Nitrogen metabolism in Escherichia coli KTE69
Subsystem of AGORA2 Escherichia coli KTE69, a genome-scale metabolic model of Escherichia coli KTE69, version 2.01. It holds 4 reactions and 4 genes.

reaction | equation | compartment | EC | gene rule | PMID
NADH:hydroxylamine oxidoreductase | Water + Nicotinamide adenine dinucleotide + Ammonium <=> 2 proton + Hydroxylamine + Nicotinamide adenine dinucleotide - reduced | cytosol | - | WP_000458796.1 or A1UA_RS19480 | -
nitric oxide dioxygenase | Nicotinamide adenine dinucleotide - reduced + 2 Nitric oxide + 2 O2 => proton + Nicotinamide adenine dinucleotide + 2 Nitrate | cytosol | 1.14.12.17 | 1182676.3.3185_88.peg | -
nitric oxide dioxygenase | Nicotinamide adenine dinucleotide phosphate - reduced + 2 Nitric oxide + 2 O2 => proton + Nicotinamide adenine dinucleotide phosphate + 2 Nitrate | cytosol | 1.14.12.17 | 1182676.3.3185_88.peg | -
Ureidoglycolate hydrolase | Water + 2 proton + (-)-Ureidoglycolate => Carbon dioxide + glyoxylate + 2 Ammonium | cytosol | 3.5.3.19 | A1UA_RS20880 | -

Genes: WP_000458796.1, A1UA_RS19480, 1182676.3.3185_88.peg, A1UA_RS20880